Lysine metabolism in Leptotrichia goodfellowii DSM 19756
Subsystem of AGORA2 Leptotrichia goodfellowii DSM 19756, a genome-scale metabolic model of Leptotrichia goodfellowii DSM 19756, version 2.01. It holds 5 reactions and 4 genes.
Reactions are grouped by the subsystem they have in other AGORA2 strains.

reaction | equation | compartment | EC | gene rule | PMID
ACEDIPIT: Acetyl-L,L-diaminopimelate aminotransferase | 2-Oxoglutarate + N6-Acetyl-LL-2,6-diaminoheptanedioate <=> N Acetyl L 2 amino 6 oxopimelate + L-glutamate | cytoplasm | 2.6.1.- | LEPGO_RS0106235 | -
DAPDAi: N-acetyl-L,L-diaminopimelate deacetylase irreversible | H2O + N6-Acetyl-LL-2,6-diaminoheptanedioate => LL-2,6-Diaminoheptanedioate + Acetate | cytoplasm | - | LEPGO_RS0105165 | -
DAPE: diaminopimelate epimerase | LL-2,6-Diaminoheptanedioate <=> meso-2,6-Diaminoheptanedioate | cytoplasm | 5.1.1.7 | LEPGO_RS0105250 | -
DAPDC: diaminopimelate decarboxylase | meso-2,6-Diaminoheptanedioate + H+ => CO2 + L-lysine | cytoplasm | 4.1.1.20 | LEPGO_RS0105240 | -
L2A6ODs: L-2-Amino-6-oxopimelate conversion to 2,3,4,5-Tetrahydrodipicolinate (spontaneous) | L-2-Amino-6-oxopimelate => H2O + H+ + 2,3,4,5-Tetrahydrodipicolinate | cytoplasm | - | - | -